octane oxidation in an organism or community that the file does not name
Subsystem of EL (cumbof/muODE), a genome-scale metabolic model of an organism or community that the file does not name. It holds 57 reactions and 6 genes.

reaction | equation | compartment | EC | gene rule | PMID
2,5-dioxopentanoate:NADP+ 5-oxidoreductase | H2O + NADP + 2,5-Dioxopentanoate <-> 2 H+ + NADPH + 2-Oxoglutarate | cytosol | 1.2.1.3 | CP001726_1_1834 or CP001726_1_2473 | -
Acetaldehyde:NAD+ oxidoreductase | H2O + NAD + Acetaldehyde -> 2 H+ + NADH + Acetate | cytosol | 1.2.1.3 | CP001726_1_1834 or CP001726_1_2473 | -
3-aminopropanal:NAD+ oxidoreductase | 2 H+ + NADH + beta-Alanine <-> H2O + NAD + 3-Aminopropanal | cytosol | 1.2.1.3 | CP001726_1_1834 or CP001726_1_2473 | -
Butanoate:CoA ligase (AMP-forming) | ATP + CoA + Butyrate -> H+ + AMP + PPi + Butyryl-CoA | cytosol | 6.2.1.2, 6.2.1.3 | CP001726_1_1704 or CP001726_1_1815 or CP001726_1_1828 or CP001726_1_2874 | -
Palmitate:CoA ligase (AMP-forming) | ATP + CoA + Palmitate -> H+ + AMP + PPi + Palmitoyl-CoA | cytosol | 6.2.1.2, 6.2.1.3 | CP001726_1_1704 or CP001726_1_1815 or CP001726_1_1828 or CP001726_1_2874 | -
D-Glyceraldehyde:NAD+ oxidoreductase | H2O + NAD + D-Glyceraldehyde -> 2 H+ + NADH + Glycerate | cytosol | 1.2.1.3 | CP001726_1_1834 or CP001726_1_2473 | -
4-Aminobutyraldehyde:NAD+ oxidoreductase | H2O + NADP + 4-Aminobutanal -> 2 H+ + NADPH + GABA | cytosol | 1.2.1.3 | CP001726_1_1834 or CP001726_1_2473 | -
4-aminobutanal:NAD+ 1-oxidoreductase | H2O + NAD + 4-Aminobutanal -> 2 H+ + NADH + GABA | cytosol | 1.2.1.3 | CP001726_1_1834 or CP001726_1_2473 | -
Indole-3-acetaldehyde:NAD+ oxidoreductase | H2O + NAD + Indoleacetaldehyde <-> 2 H+ + NADH + Indoleacetate | cytosol | 1.2.1.3 | CP001726_1_1834 or CP001726_1_2473 | -
2-Propyn-1-al:NAD+ oxidoreductase | H2O + NAD + 2-Propyn-1-al <-> 2 H+ + NADH + Propynoate | cytosol | 1.2.1.3 | CP001726_1_1834 or CP001726_1_2473 | -
D-Glucuronolactone:NAD+ oxidoreductase | 2 H2O + NAD + Glucurone -> 3 H+ + NADH + D-Glucarate | cytosol | 1.2.1.3 | CP001726_1_1834 or CP001726_1_2473 | -
4-Trimethylammoniobutanal:NAD+ 1-oxidoreductase | H2O + NAD + 4-Trimethylammoniobutanal <-> 2 H+ + NADH + gamma-butyrobetaine | cytosol | 1.2.1.3 | CP001726_1_1834 or CP001726_1_2473 | -
3,4-Dihydroxyphenylacetaldehyde:NAD+ oxidoreductase | H2O + NAD + Protocatechuatealdehyde <-> 2 H+ + NADH + Homoprotocatechuate | cytosol | 1.2.1.3 | CP001726_1_1834 or CP001726_1_2473 | -
(S)-Methylmalonate semialdehyde:NAD+ oxidoreductase | H2O + NAD + 3-Oxo-2-methylpropanoate <-> 2 H+ + NADH + Methylmalonate | cytosol | 1.2.1.3 | CP001726_1_1834 or CP001726_1_2473 | -
Imidazole acetaldehyde:NAD+ oxidoreductase | H2O + NAD + Imidazole acetaldehyde <-> 2 H+ + NADH + 4-Imidazoleacetate | cytosol | 1.2.1.3 | CP001726_1_1834 or CP001726_1_2473 | -
3alpha,7alpha-Dihydroxy-5beta-cholestan-26-al:NAD+ oxidoreductase | H2O + NAD + 3alpha,7alpha-Dihydroxy-5beta-cholestan-26-al <-> 2 H+ + NADH + 3alpha,7alpha-Dihydroxy-5beta-cholestanate | cytosol | 1.2.1.3 | CP001726_1_1834 or CP001726_1_2473 | -
3,4-Dihydroxymandelaldehyde:NAD+ oxidoreductase | H2O + NAD + 3,4-Dihydroxymandelaldehyde <-> 2 H+ + NADH + Dihydroxymandelic acid | cytosol | 1.2.1.3 | CP001726_1_1834 or CP001726_1_2473 | -
3-Methoxy-4-hydroxyphenylglycolaldehyde:NAD+ oxidoreductase | H2O + NAD + 3-Methoxy-4-hydroxyphenylglycolaldehyde <-> 2 H+ + NADH + Vanillylmandelic acid | cytosol | 1.2.1.3 | CP001726_1_1834 or CP001726_1_2473 | -
5-Hydroxyindoleacetaldehyde:NAD+ oxidoreductase | H2O + NAD + 5-Hydroxyindoleacetaldehyde <-> 2 H+ + NADH + 5-Hydroxyindoleacetate | cytosol | 1.2.1.3 | CP001726_1_1834 or CP001726_1_2473 | -
N4-Acetylaminobutanal:NAD+ oxidoreductase | H2O + NAD + N4-Acetylaminobutanal <-> 2 H+ + NADH + 4-Acetamidobutanoate | cytosol | 1.2.1.3 | CP001726_1_1834 or CP001726_1_2473 | -
Chloroacetaldehyde:NAD+ oxidoreductase | H2O + NAD + 2-Chloroethanal <-> 2 H+ + NADH + Chloroacetic acid | cytosol | 1.2.1.3 | CP001726_1_1834 | -
Aldehyde:NAD+ oxidoreductase | H2O + NAD + Perillaldehyde <-> 2 H+ + NADH + Perillic acid | cytosol | 1.2.1.3 | CP001726_1_1834 or CP001726_1_2473 | -
FACOAL140(ISO) | ATP + CoA + fa1 -> AMP + PPi + fa1coa | cytosol | 6.2.1.2, 6.2.1.3 | CP001726_1_1704 or CP001726_1_1815 or CP001726_1_1828 or CP001726_1_2874 | -
FACOAL150(anteiso) | ATP + CoA + fa4 -> AMP + PPi + fa4coa | cytosol | 6.2.1.2, 6.2.1.3 | CP001726_1_1704 or CP001726_1_1815 or CP001726_1_1828 or CP001726_1_2874 | -
FACOAL150(ISO) | ATP + CoA + fa3 -> AMP + PPi + fa3coa | cytosol | 6.2.1.2, 6.2.1.3 | CP001726_1_1704 or CP001726_1_1815 or CP001726_1_1828 or CP001726_1_2874 | -
FACOAL160(ISO) | ATP + CoA + fa6 -> AMP + PPi + fa6coa | cytosol | 6.2.1.2, 6.2.1.3 | CP001726_1_1704 or CP001726_1_1815 or CP001726_1_1828 or CP001726_1_2874 | -
FACOAL170(anteiso) | ATP + CoA + fa12 -> AMP + PPi + fa12coa | cytosol | 6.2.1.2, 6.2.1.3 | CP001726_1_1704 or CP001726_1_1815 or CP001726_1_1828 or CP001726_1_2874 | -
FACOAL170(ISO) | ATP + CoA + fa11 -> AMP + PPi + fa11coa | cytosol | 6.2.1.2, 6.2.1.3 | CP001726_1_1704 or CP001726_1_1815 or CP001726_1_1828 or CP001726_1_2874 | -
acyl-coenzyme A ligase | ATP + CoA + Myristic acid -> H+ + AMP + PPi + Myristoyl-CoA | cytosol | 6.2.1.2, 6.2.1.3 | CP001726_1_1704 or CP001726_1_1815 or CP001726_1_1828 or CP001726_1_2874 | -
fatty-acid-CoA ligase (decanoate transport via vectoral Co-A coupling) | ATP [cytosol] + CoA [cytosol] + H+ [extracellular space] + Decanoate [extracellular space] -> 2 H+ [cytosol] + AMP [cytosol] + PPi [cytosol] + Decanoyl-CoA [cytosol] | several | 6.2.1.2, 6.2.1.3 | CP001726_1_1704 or CP001726_1_1815 or CP001726_1_1828 or CP001726_1_2874 | -
fatty-acid-CoA ligase (dodecanoate transport via vectoral Co-A coupling) | ATP [cytosol] + CoA [cytosol] + H+ [extracellular space] + ddca [extracellular space] -> 2 H+ [cytosol] + AMP [cytosol] + PPi [cytosol] + Lauroyl-CoA [cytosol] | several | 6.2.1.2, 6.2.1.3 | CP001726_1_1704 or CP001726_1_1815 or CP001726_1_1828 or CP001726_1_2874 | -
fatty-acid-CoA ligase (tetradecanoate transport via vectoral Co-A coupling) | ATP [cytosol] + CoA [cytosol] + H+ [extracellular space] + Myristic acid [extracellular space] -> 2 H+ [cytosol] + AMP [cytosol] + PPi [cytosol] + Myristoyl-CoA [cytosol] | several | 6.2.1.2, 6.2.1.3 | CP001726_1_1704 or CP001726_1_1815 or CP001726_1_1828 or CP001726_1_2874 | -
fatty-acid-CoA ligase (tetradecenoate transport via vectoral Co-A coupling) | ATP [cytosol] + CoA [cytosol] + H+ [extracellular space] + tetradecenoate [extracellular space] -> H+ [cytosol] + AMP [cytosol] + PPi [cytosol] + Tetradecenoyl-CoA [cytosol] | several | 6.2.1.2, 6.2.1.3 | CP001726_1_1704 or CP001726_1_1815 or CP001726_1_1828 or CP001726_1_2874 | -
fatty-acid-CoA ligase (hexadecanoate transport via vectoral Co-A coupling) | ATP [cytosol] + CoA [cytosol] + H+ [extracellular space] + Palmitate [extracellular space] -> 2 H+ [cytosol] + AMP [cytosol] + PPi [cytosol] + Palmitoyl-CoA [cytosol] | several | 6.2.1.2, 6.2.1.3 | CP001726_1_1704 or CP001726_1_1815 or CP001726_1_1828 or CP001726_1_2874 | -
fatty-acid-CoA ligase (hexadecenoate transport via vectoral Co-A coupling) | ATP [cytosol] + CoA [cytosol] + H+ [extracellular space] + hexadecenoate [extracellular space] -> H+ [cytosol] + AMP [cytosol] + PPi [cytosol] + Hexadecenoyl-CoA [cytosol] | several | 6.2.1.2, 6.2.1.3 | CP001726_1_1704 or CP001726_1_1815 or CP001726_1_1828 or CP001726_1_2874 | -
fatty-acid-CoA ligase (octadecanoate transport via vectoral Co-A coupling) | ATP [cytosol] + CoA [cytosol] + H+ [extracellular space] + ocdca [extracellular space] -> 2 H+ [cytosol] + AMP [cytosol] + PPi [cytosol] + strcoa [cytosol] | several | 6.2.1.2, 6.2.1.3 | CP001726_1_1704 or CP001726_1_1815 or CP001726_1_1828 or CP001726_1_2874 | -
fatty-acid-CoA ligase (octadecenoate transport via vectoral Co-A coupling) | ATP [cytosol] + CoA [cytosol] + H+ [extracellular space] + octadecenoate [extracellular space] -> H+ [cytosol] + AMP [cytosol] + PPi [cytosol] + Octadecenoyl-CoA [cytosol] | several | 6.2.1.2, 6.2.1.3 | CP001726_1_1704 or CP001726_1_1815 or CP001726_1_1828 or CP001726_1_2874 | -
fatty-acid-CoA ligase (hexanoate transport via vectoral Co-A coupling) | ATP [cytosol] + CoA [cytosol] + H+ [extracellular space] + Hexanoate [extracellular space] -> 2 H+ [cytosol] + AMP [cytosol] + PPi [cytosol] + Hexanoyl-CoA [cytosol] | several | 6.2.1.2, 6.2.1.3 | CP001726_1_1704 or CP001726_1_1815 or CP001726_1_1828 or CP001726_1_2874 | -
fatty-acid-CoA ligase (octanoate transport via vectoral Co-A coupling) | ATP [cytosol] + CoA [cytosol] + H+ [extracellular space] + octanoate [extracellular space] -> 2 H+ [cytosol] + AMP [cytosol] + PPi [cytosol] + Octanoyl-CoA [cytosol] | several | 6.2.1.2, 6.2.1.3 | CP001726_1_1704 or CP001726_1_1815 or CP001726_1_1828 or CP001726_1_2874 | -
fatty-acid--CoA ligase (octadecynoate) | ATP + CoA + octadecynoate -> AMP + PPi + Octadecynoyl-CoA | cytosol | 6.2.1.2, 6.2.1.3 | CP001726_1_1704 or CP001726_1_1815 or CP001726_1_1828 or CP001726_1_2874 | -
acyl-coenzyme A ligase | ATP + CoA + ocdca -> H+ + AMP + PPi + strcoa | cytosol | 6.2.1.2, 6.2.1.3 | CP001726_1_1704 or CP001726_1_1815 or CP001726_1_1828 or CP001726_1_2874 | -
acyl-coenzyme A ligase | ATP + CoA + ddca -> H+ + AMP + PPi + Lauroyl-CoA | cytosol | 6.2.1.2, 6.2.1.3 | CP001726_1_1704 or CP001726_1_1815 or CP001726_1_1828 or CP001726_1_2874 | -
fatty-acid--CoA ligase (decanoate), peroxisomal | ATP + CoA + Decanoate -> H+ + AMP + PPi + Decanoyl-CoA | cytosol | 6.2.1.2, 6.2.1.3 | CP001726_1_1704 or CP001726_1_1815 or CP001726_1_1828 or CP001726_1_2874 | -
1-octanal dehydrogenase (NAD+) | H2O + NAD + octanal <-> 2 H+ + NADH + octanoate | cytosol | 1.2.1.3 | CP001726_1_1834 or CP001726_1_2473 | -
octanoyl-CoA ligase | ATP + CoA + octanoate -> H+ + AMP + PPi + Octanoyl-CoA | cytosol | 6.2.1.2, 6.2.1.3 | CP001726_1_1704 or CP001726_1_1815 or CP001726_1_1828 or CP001726_1_2874 | -
fatty aldehyde dehydrogenase | H2O + NAD + 1-Octanal <-> 2 H+ + NADH + octanoate | cytosol | 1.2.1.3 | CP001726_1_1834 or CP001726_1_2473 | -
fatty-acid--CoA ligase (Iso-C16:1) | ATP + CoA + Fatty acid (Iso-C16:1) <-> H+ + AMP + PPi + Iso-C16:1 CoA | cytosol | 6.2.1.2, 6.2.1.3 | CP001726_1_1704 or CP001726_1_1815 or CP001726_1_1828 or CP001726_1_2874 | -
fatty-acid--CoA ligase (anteiso-C17:1) | ATP + CoA + Fatty acid (Anteiso-C17:1) <-> H+ + AMP + PPi + Anteiso-C17:1 CoA | cytosol | 6.2.1.2, 6.2.1.3 | CP001726_1_1704 or CP001726_1_1815 or CP001726_1_1828 or CP001726_1_2874 | -
fatty-acid--CoA ligase (Iso-C17:1) | ATP + CoA + Fatty acid (Iso-C17:1) <-> H+ + AMP + PPi + Iso-C17:1 CoA | cytosol | 6.2.1.2, 6.2.1.3 | CP001726_1_1704 or CP001726_1_1815 or CP001726_1_1828 or CP001726_1_2874 | -
fatty-acid--CoA ligase (Iso-C14:0) | ATP + CoA + fa1 -> AMP + PPi + Iso-C14:0 CoA | cytosol | 6.2.1.2, 6.2.1.3 | CP001726_1_1704 or CP001726_1_1815 or CP001726_1_1828 or CP001726_1_2874 | -
fatty-acid--CoA ligase (anteiso-C15:0) | ATP + CoA + fa4 -> AMP + PPi + Anteiso-C15:0 CoA | cytosol | 6.2.1.2, 6.2.1.3 | CP001726_1_1704 or CP001726_1_1815 or CP001726_1_1828 or CP001726_1_2874 | -
fatty-acid--CoA ligase (Iso-C15:0) | ATP + CoA + fa3 -> AMP + PPi + Iso-C15:0 CoA | cytosol | 6.2.1.2, 6.2.1.3 | CP001726_1_1704 or CP001726_1_1815 or CP001726_1_1828 or CP001726_1_2874 | -
fatty-acid--CoA ligase (Iso-C16:0) | ATP + CoA + fa6 -> AMP + PPi + Iso-C16:0 CoA | cytosol | 6.2.1.2, 6.2.1.3 | CP001726_1_1704 or CP001726_1_1815 or CP001726_1_1828 or CP001726_1_2874 | -
fatty-acid--CoA ligase (Iso-C17:0) | ATP + CoA + fa11 -> AMP + PPi + Iso-C17:0 CoA | cytosol | 6.2.1.2, 6.2.1.3 | CP001726_1_1704 or CP001726_1_1815 or CP001726_1_1828 or CP001726_1_2874 | -
octanal dehydrogenase | H2O + NAD + 1-Octanal -> 2 H+ + NADH + octanoate | cytosol | 1.2.1.3 | CP001726_1_1834 or CP001726_1_2473 | -
acyl coa transferase (c18:1(c9)) | ATP + CoA + Oleate -> H+ + AMP + PPi + cis-octadec-9-enoyl-coa | cytosol | 6.2.1.2, 6.2.1.3 | CP001726_1_1704 or CP001726_1_1815 or CP001726_1_1828 or CP001726_1_2874 | -
3-Butyn-1-al:NAD+ oxidoreductase | H2O + NAD + 3-Butyn-1-al <-> 2 H+ + NADH + 3-Butynoate | cytosol | 1.2.1.3 | CP001726_1_1834 or CP001726_1_2473 | -